Pentose phosphate pathway - Shewanella sp. Arc9-LZ
KEGG pathway shea00030
Organism: Shewanella sp. Arc9-LZ (Prokaryotes > Bacteria > other Gammaproteobacteria > Shewanella)
Derived from the reference map by orthology, which does not show that the pathway is active here.
Class: Metabolism > Carbohydrate metabolism

Pentose phosphate pathway (Pentose phosphate cycle) (module M00004, complete in this genome)
Step 1: beta-D-Glucose 6-phosphate => D-Glucono-1,5-lactone 6-phosphate. beta-D-Glucose 6-phosphate + NADP+ <=> D-Glucono-1,5-lactone 6-phosphate + NADPH + H+ (R02736, EC 1.1.1.363, 1.1.1.49). Catalysed by glucose-6-phosphate 1-dehydrogenase: zwf (GUY17_09930). Alternatively: beta-D-Glucose 6-phosphate + NAD+ <=> D-Glucono-1,5-lactone 6-phosphate + NADH + H+ (R10907, EC 1.1.1.363). Catalysed by glucose-6-phosphate 1-dehydrogenase: zwf.
Step 2: D-Glucono-1,5-lactone 6-phosphate => 6-Phospho-D-gluconate. D-Glucono-1,5-lactone 6-phosphate + H2O <=> 6-Phospho-D-gluconate (R02035, EC 3.1.1.31). Catalysed by 6-phosphogluconolactonase: pgl (GUY17_09935).
Step 3: 6-Phospho-D-gluconate => D-Ribulose 5-phosphate. 6-Phospho-D-gluconate + NADP+ <=> D-Ribulose 5-phosphate + CO2 + NADPH + H+ (R01528, EC 1.1.1.44). Catalysed by 6-phosphogluconate dehydrogenase: gndA (GUY17_14620). Alternatively: 6-Phospho-D-gluconate + NAD+ <=> D-Ribulose 5-phosphate + CO2 + NADH + H+ (R10221, EC 1.1.1.343). Catalysed by 6-phosphogluconate dehydrogenase: gndA.
Step 4: D-Ribulose 5-phosphate <=> D-Xylulose 5-phosphate (R01529, EC 5.1.3.1). Catalysed by ribulose-phosphate 3-epimerase: GUY17_02005.
Step 5: From the product of step 3: D-Ribulose 5-phosphate <=> D-Ribose 5-phosphate. D-Ribose 5-phosphate <=> D-Ribulose 5-phosphate (R01056, EC 5.3.1.6). Catalysed by ribose 5-phosphate isomerase A: rpiA (GUY17_04620).
Step 6: D-Ribose 5-phosphate + D-Xylulose 5-phosphate <=> Sedoheptulose 7-phosphate + D-Glyceraldehyde 3-phosphate. Sedoheptulose 7-phosphate + D-Glyceraldehyde 3-phosphate <=> D-Ribose 5-phosphate + D-Xylulose 5-phosphate (R01641, EC 2.2.1.1). Catalysed by transketolase: tkt (GUY17_17115).
Step 7: Sedoheptulose 7-phosphate + D-Glyceraldehyde 3-phosphate <=> D-Erythrose 4-phosphate + D-Fructose 6-phosphate (R08575, EC 2.2.1.2). Catalysed by transaldolase: tal (GUY17_15550).
Step 8: D-Erythrose 4-phosphate + D-Xylulose 5-phosphate <=> D-Fructose 6-phosphate + D-Glyceraldehyde 3-phosphate. D-Fructose 6-phosphate + D-Glyceraldehyde 3-phosphate <=> D-Erythrose 4-phosphate + D-Xylulose 5-phosphate (R01067, EC 2.2.1.1). Catalysed by transketolase: tkt.
Step 9: D-Fructose 6-phosphate <=> alpha-D-Glucose 6-phosphate. alpha-D-Glucose 6-phosphate <=> D-Fructose 6-phosphate (R13199, EC 5.3.1.9). Catalysed by glucose-6-phosphate isomerase: GUY17_15555.
Step 10: alpha-D-Glucose 6-phosphate <=> beta-D-Glucose 6-phosphate (R02739, EC 5.3.1.9). Catalysed by glucose-6-phosphate isomerase: GUY17_15555.

Entner-Doudoroff pathway, glucose-6P => glyceraldehyde-3P + pyruvate (module M00008, complete in this genome)
Step 1: beta-D-Glucose 6-phosphate => D-Glucono-1,5-lactone 6-phosphate. Reaction R02736 (zwf), as in step 1 of module M00004.
Step 2: D-Glucono-1,5-lactone 6-phosphate => 6-Phospho-D-gluconate. Reaction R02035 (pgl), as in step 2 of module M00004.
Step 3: 6-Phospho-D-gluconate => 2-Dehydro-3-deoxy-6-phospho-D-gluconate. 6-Phospho-D-gluconate <=> 2-Dehydro-3-deoxy-6-phospho-D-gluconate + H2O (R02036, EC 4.2.1.12). Catalysed by phosphogluconate dehydratase: GUY17_09940.
Step 4: 2-Dehydro-3-deoxy-6-phospho-D-gluconate <=> D-Glyceraldehyde 3-phosphate + Pyruvate (R05605, EC 4.1.2.14). Catalysed by 2-dehydro-3-deoxyphosphogluconate aldolase / (4S)-4-hydroxy-2-oxoglutarate aldolase: GUY17_09945.

Further reactions
- D-Fructose 1,6-bisphosphate <=> D-Glyceraldehyde 3-phosphate. D-Fructose 1,6-bisphosphate <=> Glycerone phosphate + D-Glyceraldehyde 3-phosphate (R01068, EC 4.1.2.13). Catalysed by fructose-bisphosphate aldolase, class II: GUY17_17100.
- D-Ribose 5-phosphate <=> 5-Phospho-alpha-D-ribose 1-diphosphate. ATP + D-Ribose 5-phosphate <=> AMP + 5-Phospho-alpha-D-ribose 1-diphosphate (R01049, EC 2.7.6.1). Catalysed by ribose-phosphate pyrophosphokinase: GUY17_16580.
- 2-Dehydro-3-deoxy-D-gluconate => 2-Dehydro-3-deoxy-6-phospho-D-gluconate. ATP + 2-Dehydro-3-deoxy-D-gluconate <=> ADP + 2-Dehydro-3-deoxy-6-phospho-D-gluconate (R01541, EC 2.7.1.45). Catalysed by 2-dehydro-3-deoxygluconokinase: GUY17_16470.
- D-Xylulose 5-phosphate => D-Glyceraldehyde 3-phosphate. D-Xylulose 5-phosphate + Orthophosphate <=> Acetyl phosphate + D-Glyceraldehyde 3-phosphate + H2O (R01621, EC 4.1.2.9). Catalysed by xylulose-5-phosphate/fructose-6-phosphate phosphoketolase: GUY17_15540.
- D-Fructose 1,6-bisphosphate => D-Fructose 6-phosphate. D-Fructose 1,6-bisphosphate + H2O <=> D-Fructose 6-phosphate + Orthophosphate (R00762, EC 3.1.3.11). Catalysed by fructose-1,6-bisphosphatase I: GUY17_02900.
- alpha-D-Glucose 6-phosphate <=> beta-D-Fructose 6-phosphate (R02740, EC 5.3.1.9). Catalysed by glucose-6-phosphate isomerase: GUY17_15555.
- D-Gluconic acid => 6-Phospho-D-gluconate. ATP + D-Gluconic acid <=> ADP + 6-Phospho-D-gluconate (R01737, EC 2.7.1.12). Catalysed by gluconokinase: GUY17_01680.
- D-Ribose <=> D-Ribose 5-phosphate. ATP + D-Ribose <=> ADP + D-Ribose 5-phosphate (R01051, EC 2.7.1.15). Catalysed by ribokinase: rbsK (GUY17_18115).
- alpha-D-Ribose 1-phosphate <=> D-Ribose 5-phosphate (R01057, EC 5.4.2.2, 5.4.2.7). Catalysed by phosphoglucomutase: GUY17_10040; phosphopentomutase: GUY17_05410.
- 2-Deoxy-D-ribose 1-phosphate <=> 2-Deoxy-D-ribose 5-phosphate (R02749, EC 5.4.2.7). Catalysed by phosphopentomutase: GUY17_05410.
- 2-Deoxy-D-ribose 5-phosphate <=> D-Glyceraldehyde 3-phosphate. 2-Deoxy-D-ribose 5-phosphate <=> D-Glyceraldehyde 3-phosphate + Acetaldehyde (R01066, EC 4.1.2.4). Catalysed by deoxyribose-phosphate aldolase: deoC (GUY17_05400).
- Deoxyribose <=> 2-Deoxy-D-ribose 5-phosphate. 2-Deoxy-D-ribose 5-phosphate + ADP <=> Deoxyribose + ATP (R02750, EC 2.7.1.15). Catalysed by ribokinase: rbsK.

Modules complete in this genome
- Pentose phosphate pathway (Pentose phosphate cycle) (M00004)
- PRPP biosynthesis, ribose-5P => PRPP (M00005)
- Pentose phosphate pathway, oxidative phase, glucose-6P => ribulose-5P (M00006)
- Pentose phosphate pathway, non-oxidative phase, fructose-6P => ribose-5P (M00007)
- Entner-Doudoroff pathway, glucose-6P => glyceraldehyde-3P + pyruvate (M00008)
